A KEGG organism pathway
Organism: Parvicella tangerina (Prokaryotes > Bacteria > Bacteroidota > Parvicella)
The steps and any description are KEGG's general ones. This genome's genes are matched to them by orthology.
Only part of this genome's gene assignments is listed here. (part 4 of 5)

Further reactions
* L-Leucine <=> 4-Methyl-2-oxopentanoate. L-Leucine + 2-Oxoglutarate <=> 4-Methyl-2-oxopentanoate + L-Glutamate (R01090, EC 2.6.1.42). Catalysed by branched-chain amino acid aminotransferase: ilvE, ilvK.
* 4-Methyl-2-oxopentanoate + Thiamin diphosphate <=> 3-Methyl-1-hydroxybutyl-ThPP + CO2 (R07601, EC 1.2.4.4). Catalysed by 2-oxoisovalerate dehydrogenase E1 component: dxs_2 (CRYO30217_01226).
* 3-Methyl-1-hydroxybutyl-ThPP + Enzyme N6-(lipoyl)lysine <=> [Dihydrolipoyllysine-residue (2-methylpropanoyl)transferase] S-(3-methylbutanoyl)dihydrolipoyllysine + Thiamin diphosphate (R07602, EC 1.2.4.4). Catalysed by 2-oxoisovalerate dehydrogenase E1 component: dxs_2.
* 3-Methylcrotonyl-CoA <=> 3-Methylglutaconyl-CoA. ATP + 3-Methylcrotonyl-CoA + HCO3- <=> ADP + Orthophosphate + 3-Methylglutaconyl-CoA (R04138, EC 6.4.1.4). Catalysed by 3-methylcrotonyl-CoA carboxylase beta subunit: accD5 (CRYO30217_01166).
* (S)-3-Hydroxy-3-methylglutaryl-CoA <=> Acetoacetate. (S)-3-Hydroxy-3-methylglutaryl-CoA <=> Acetyl-CoA + Acetoacetate (R01360, EC 4.1.3.4). Catalysed by hydroxymethylglutaryl-CoA lyase: yngG (CRYO30217_00636).
* D-Glyceraldehyde 3-phosphate + Pyruvate <=> 1-Deoxy-D-xylulose 5-phosphate. Pyruvate + D-Glyceraldehyde 3-phosphate <=> 1-Deoxy-D-xylulose 5-phosphate + CO2 (R05636, EC 2.2.1.7). Catalysed by 1-deoxy-D-xylulose-5-phosphate synthase: dxs_1 (CRYO30217_00527).
* Oxaloacetate <=> L-Aspartate. L-Aspartate + 2-Oxoglutarate <=> Oxaloacetate + L-Glutamate (R00355, EC 2.6.1.1). Catalysed by aspartate aminotransferase: aspC, CRYO30217_02512.
* Anthraniloyl-CoA <=> 2-Methylquinolin-4-ol. Anthraniloyl-CoA + 2 Malonyl-CoA <=> 2-Methylquinolin-4-ol + 3 CO2 + 3 CoA (R12049, EC 2.3.1.-). Catalysed by acyl carrier protein: acpA (CRYO30217_02902).
* Indoleglycerol phosphate <=> Indole. Indoleglycerol phosphate <=> Indole + D-Glyceraldehyde 3-phosphate (R02340, EC 4.2.1.20). Catalysed by tryptophan synthase alpha chain: trpA; tryptophan synthase beta chain: trpB.
* D-4'-Phosphopantothenate <=> (R)-4'-Phosphopantothenoyl-L-cysteine. CTP + D-4'-Phosphopantothenate + L-Cysteine <=> CMP + Diphosphate + (R)-4'-Phosphopantothenoyl-L-cysteine (R04231, EC 6.3.2.5). Catalysed by phosphopantothenoylcysteine decarboxylase / phosphopantothenate---cysteine ligase: undec1A (CRYO30217_01561).
* (R)-4'-Phosphopantothenoyl-L-cysteine <=> Pantetheine 4'-phosphate. (R)-4'-Phosphopantothenoyl-L-cysteine <=> Pantetheine 4'-phosphate + CO2 (R03269, EC 4.1.1.36). Catalysed by phosphopantothenoylcysteine decarboxylase / phosphopantothenate---cysteine ligase: undec1A.
* Pantetheine 4'-phosphate <=> Dephospho-CoA. ATP + Pantetheine 4'-phosphate <=> Diphosphate + Dephospho-CoA (R03035, EC 2.7.7.3). Catalysed by pantetheine-phosphate adenylyltransferase: coaD (CRYO30217_03064).
* Acetate <=> Acetyl-CoA. ATP + Acetate + CoA <=> AMP + Diphosphate + Acetyl-CoA (R00235, EC 6.2.1.1). Catalysed by acetyl-CoA synthetase: acsA (CRYO30217_03454).
* 2-Aminomuconate semialdehyde <=> 2-Aminomuconate. 2-Aminomuconate semialdehyde + NAD+ + H2O <=> 2-Aminomuconate + H+ + NADH (R03889, EC 1.2.1.32). Catalysed by aminomuconate-semialdehyde/2-hydroxymuconate-6-semialdehyde dehydrogenase: amnC.
* 5,10-Methylenetetrahydrofolate <=> 5-Methyltetrahydrofolate. 5-Methyltetrahydrofolate + NAD+ <=> 5,10-Methylenetetrahydrofolate + NADH + H+ (R07168, EC 1.5.1.54). Catalysed by methylenetetrahydrofolate reductase (NADH): metF (CRYO30217_00880).
* 2-Oxo-3-hydroxy-4-phosphobutanoate <=> O-Phospho-4-hydroxy-L-threonine. O-Phospho-4-hydroxy-L-threonine + 2-Oxoglutarate <=> 2-Oxo-3-hydroxy-4-phosphobutanoate + L-Glutamate (R05085, EC 2.6.1.52). Catalysed by phosphoserine aminotransferase: serC.
* 3-Amino-2-oxopropyl phosphate <=> Pyridoxine phosphate. 3-Amino-2-oxopropyl phosphate + 1-Deoxy-D-xylulose 5-phosphate <=> Pyridoxine phosphate + Orthophosphate + 2 H2O (R05838, EC 2.6.99.2). Catalysed by pyridoxine 5-phosphate synthase: pdxJ (CRYO30217_00747).
* Pyridoxine phosphate <=> Pyridoxal phosphate. Pyridoxine phosphate + Oxygen <=> Hydrogen peroxide + Pyridoxal phosphate (R00278, EC 1.4.3.5). Catalysed by pyridoxamine 5'-phosphate oxidase: pdxH (CRYO30217_02346).
* IMP <=> Inosine. IMP + H2O <=> Inosine + Orthophosphate (R01126, EC 3.1.3.5). Catalysed by 5'-nucleotidase: yfkN; 5'/3'-nucleotidase: surE.
* AMP <=> Adenosine. AMP + H2O <=> Adenosine + Orthophosphate (R00183, EC 3.1.3.5). Catalysed by 5'-nucleotidase: yfkN; 5'/3'-nucleotidase: surE.
* Inosine <=> Hypoxanthine. Inosine + Orthophosphate <=> Hypoxanthine + alpha-D-Ribose 1-phosphate (R01863, EC 2.4.2.1). Catalysed by purine-nucleoside phosphorylase: punA.
* Thiamin monophosphate <=> Thiamine. Thiamin monophosphate + H2O <=> Thiamine + Orthophosphate (R02135, EC 3.1.3.100). Catalysed by ribosome biogenesis GTPase / thiamine phosphate phosphatase: rsgA (CRYO30217_01287).
* 2-trans,6-trans-Farnesal <=> Farnesoic acid. 2-trans,6-trans-Farnesal + NAD+ + H2O <=> Farnesoic acid + NADH + H+ (R08146, EC 1.2.1.3). Catalysed by aldehyde dehydrogenase (NAD+): aldB (CRYO30217_00716), gucD (CRYO30217_00718), alkH (CRYO30217_02669).
* ADP-glucose <=> Amylose. ADP-glucose + Amylose <=> ADP + Amylose (R02421, EC 2.4.1.21). Catalysed by starch synthase: glgA (CRYO30217_03384).
* L-Threonine <=> 2-Oxobutanoate. L-Threonine <=> 2-Oxobutanoate + Ammonia (R00996, EC 4.3.1.19). Catalysed by threonine dehydratase: ilvA (CRYO30217_00368).
* 7,8-Dihydroneopterin 3'-triphosphate <=> 6-Pyruvoyltetrahydropterin. 7,8-Dihydroneopterin 3'-triphosphate <=> 6-Pyruvoyltetrahydropterin + Triphosphate (R04286, EC 4.2.3.12). Catalysed by 6-pyruvoyltetrahydropterin/6-carboxytetrahydropterin synthase: CRYO30217_00521, CRYO30217_00921.
* L-Serine <=> O-Acetyl-L-serine. L-Serine + Acetyl-CoA <=> O-Acetyl-L-serine + CoA (R00586, EC 2.3.1.30). Catalysed by serine O-acetyltransferase: CRYO30217_01638.
* Ammonia <=> L-Glutamine. ATP + L-Glutamate + Ammonia <=> ADP + Orthophosphate + L-Glutamine (R00253, EC 6.3.1.2). Catalysed by glutamine synthetase: glnA (CRYO30217_00577).
* Phosphoenolpyruvate <=> (2R)-O-Phospho-3-sulfolactate. (2R)-O-Phospho-3-sulfolactate <=> Sulfite + Phosphoenolpyruvate (R07476, EC 4.4.1.19). Catalysed by phosphosulfolactate synthase: yitD (CRYO30217_01774).
* (2R)-3-Sulfolactate <=> 3-Sulfopyruvate. (2R)-3-Sulfolactate + NAD+ <=> 3-Sulfopyruvate + NADH + H+ (R07136, EC 1.1.1.37). Catalysed by malate dehydrogenase: mdh.
* Dephospho-CoA <=> CoA. ATP + Dephospho-CoA <=> ADP + CoA (R00130, EC 2.7.1.24). Catalysed by dephospho-CoA kinase: coaE (CRYO30217_02811).
* GTP <=> (8S)-3',8-Cyclo-7,8-dihydroguanosine 5'-triphosphate. GTP + S-Adenosyl-L-methionine + Reduced acceptor <=> (8S)-3',8-Cyclo-7,8-dihydroguanosine 5'-triphosphate + 5'-Deoxyadenosine + L-Methionine + Acceptor (R09394, EC 4.1.99.22). Catalysed by GTP 3',8-cyclase: moaA1 (CRYO30217_00666).
* L-Serine <=> Pyruvate. L-Serine <=> Pyruvate + Ammonia (R00220, EC 4.3.1.19). Catalysed by threonine dehydratase: ilvA.
* 3-Aminopropanal <=> beta-Alanine. 3-Aminopropanal + NAD+ + H2O <=> beta-Alanine + NADH + H+ (R00904, EC 1.2.1.3). Catalysed by aldehyde dehydrogenase (NAD+): aldB, gucD, alkH.
* 8-Amino-7-(carboxyamino)nonanoate <=> Dethiobiotin. 8-Amino-7-(carboxyamino)nonanoate + ATP <=> Dethiobiotin + ADP + Orthophosphate (R12934, EC 6.3.3.3). Catalysed by dethiobiotin synthetase: bioD1.
* 1D-myo-Inositol 3-phosphate <=> myo-Inositol. 1D-myo-Inositol 3-phosphate + H2O <=> myo-Inositol + Orthophosphate (R01187, EC 3.1.3.25). Catalysed by myo-inositol-1(or 4)-monophosphatase: suhB (CRYO30217_00616).
* N4-Acetylaminobutanal <=> 4-Acetamidobutanoate. N4-Acetylaminobutanal + NAD+ + H2O <=> 4-Acetamidobutanoate + NADH + H+ (R05050, EC 1.2.1.3). Catalysed by aldehyde dehydrogenase (NAD+): aldB, gucD, alkH.
* (S)-Malate <=> Pyruvate + CO2. (S)-Malate + NADP+ <=> Pyruvate + CO2 + NADPH + H+ (R00216, EC 1.1.1.40). Catalysed by malate dehydrogenase (oxaloacetate-decarboxylating)(NADP+): maeB (CRYO30217_03048).
* Sulfate <=> Adenylyl sulfate. ATP + Sulfate <=> Diphosphate + Adenylyl sulfate (R00529, EC 2.7.7.4). Catalysed by sulfate adenylyltransferase subunit 1: cysNC (CRYO30217_03113); sulfate adenylyltransferase subunit 2: cysD (CRYO30217_03111).
* Adenylyl sulfate <=> 3'-Phosphoadenylyl sulfate. ATP + Adenylyl sulfate <=> ADP + 3'-Phosphoadenylyl sulfate (R00509, EC 2.7.1.25). Catalysed by adenylylsulfate kinase: cysC (CRYO30217_03110).
* UDP-alpha-D-galactose <=> UDP-glucose. UDP-glucose <=> UDP-alpha-D-galactose (R00291, EC 5.1.3.2). Catalysed by UDP-glucose 4-epimerase: galE (CRYO30217_00085).
* 2,5-Dioxopentanoate <=> 2-Oxoglutarate. 2,5-Dioxopentanoate + NADP+ + H2O <=> 2-Oxoglutarate + NADPH + H+ (R00264, EC 1.2.1.3). Catalysed by aldehyde dehydrogenase (NAD+): aldB, gucD, alkH.
* alpha-Carotene <=> Zeinoxanthin. alpha-Carotene + 2 Reduced ferredoxin + H+ + Oxygen <=> Zeinoxanthin + 2 Oxidized ferredoxin + H2O (R07530, EC 1.14.15.24). Catalysed by beta-carotene 3-hydroxylase: CRYO30217_03156.
* Canthaxanthin <=> Phoenicoxanthin. Canthaxanthin + 2 Reduced ferredoxin + H+ + Oxygen <=> Phoenicoxanthin + 2 Oxidized ferredoxin + H2O (R07568, EC 1.14.15.24). Catalysed by beta-carotene 3-hydroxylase: CRYO30217_03156.
* Phoenicoxanthin <=> Astaxanthin. Phoenicoxanthin + 2 Reduced ferredoxin + H+ + Oxygen <=> Astaxanthin + 2 Oxidized ferredoxin + H2O (R07572, EC 1.14.15.24). Catalysed by beta-carotene 3-hydroxylase: CRYO30217_03156.
* 1,6-Anhydro-N-acetyl-beta-muramate <=> N-Acetylmuramic acid 6-phosphate. ATP + 1,6-Anhydro-N-acetyl-beta-muramate + H2O <=> ADP + N-Acetylmuramic acid 6-phosphate (R12755, EC 2.7.1.170). Catalysed by anhydro-N-acetylmuramic acid kinase: anmK (CRYO30217_01754).
* Chorismate <=> Prephenate (R01715, EC 5.4.99.5). Catalysed by chorismate mutase: kdsA_2 (CRYO30217_03401).
* Phenylpyruvate <=> L-Phenylalanine. L-Phenylalanine + 2-Oxoglutarate <=> Phenylpyruvate + L-Glutamate (R00694, EC 2.6.1.1, 2.6.1.9). Catalysed by aspartate aminotransferase: aspC, CRYO30217_02512; histidinol-phosphate aminotransferase: hisC.
* L-Glutamate 5-semialdehyde <=> L-Glutamate. L-Glutamate 5-semialdehyde + NADP+ + H2O <=> L-Glutamate + NADPH + H+ (R13148, EC 1.2.1.88). Catalysed by 1-pyrroline-5-carboxylate dehydrogenase: putC (CRYO30217_01820).
* UDP-N-acetyl-alpha-D-glucosamine <=> UDP-N-acetyl-D-mannosamine (R00420, EC 5.1.3.14). Catalysed by UDP-N-acetylglucosamine 2-epimerase (non-hydrolysing): wbpI_1 (CRYO30217_01053).
* Hexadecanoic acid <=> Palmitoyl-CoA. ATP + Hexadecanoic acid + CoA <=> AMP + Palmitoyl-CoA + Diphosphate (R01280, EC 6.2.1.3). Catalysed by long-chain-fatty-acid---CoA ligase: CRYO30217_01345.
* D-Ribose 5-phosphate <=> 5-Phospho-alpha-D-ribose 1-diphosphate. ATP + D-Ribose 5-phosphate <=> AMP + 5-Phospho-alpha-D-ribose 1-diphosphate (R01049, EC 2.7.6.1). Catalysed by ribose-phosphate pyrophosphokinase: prs (CRYO30217_00723).
* 2-Oxoadipate <=> Glutaryl-CoA. 2-Oxoadipate + CoA + NAD+ <=> Glutaryl-CoA + CO2 + NADH + H+ (R01933, EC 1.2.1.-). Catalysed by dihydrolipoyl dehydrogenase: lpd_1, lpd_2; 2-oxoglutarate dehydrogenase E2 component (dihydrolipoamide succinyltransferase): aceF, sucB.
* Malonyl-[acyl-carrier protein] + Hexadecanoyl-[acp] <=> 3-Oxostearoyl-[acp]. Hexadecanoyl-[acp] + Malonyl-[acyl-carrier protein] <=> 3-Oxostearoyl-[acp] + Acyl-carrier protein + CO2 (R07762, EC 2.3.1.179). Catalysed by 3-oxoacyl-[acyl-carrier-protein] synthase II: fabF.
* 3-Oxostearoyl-[acp] <=> (3R)-3-Hydroxyoctadecanoyl-[acyl-carrier protein]. 3-Oxostearoyl-[acp] + NADPH + H+ <=> (3R)-3-Hydroxyoctadecanoyl-[acyl-carrier protein] + NADP+ (R07763, EC 1.1.1.100). Catalysed by 3-oxoacyl-[acyl-carrier protein] reductase: fabG_2, baiA, actIII.
* (2E)-Octadecenoyl-[acp] <=> Octadecanoyl-[acyl-carrier protein]. (2E)-Octadecenoyl-[acp] + NADH + H+ <=> Octadecanoyl-[acyl-carrier protein] + NAD+ (R07765, EC 1.3.1.9). Catalysed by enoyl-[acyl-carrier protein] reductase I: fabI; enoyl-[acyl-carrier protein] reductase II: CRYO30217_02492.
* Links beta-Carotene and Zeaxanthin. beta-Carotene + 4 Reduced ferredoxin + 2 H+ + 2 Oxygen <=> Zeaxanthin + 4 Oxidized ferredoxin + 2 H2O (R09747, EC 1.14.15.24). Catalysed by beta-carotene 3-hydroxylase: CRYO30217_03156.
* Acyl-carrier protein <=> Pantetheine 4'-phosphate. Acyl-carrier protein + H2O <=> Pantetheine 4'-phosphate + Apo-[acyl-carrier protein] (R01623, EC 3.1.4.14). Catalysed by acyl carrier protein phosphodiesterase: acpH (CRYO30217_01541).
* Acetoacetyl-CoA <=> Acetoacetate. Succinyl-CoA + Acetoacetate <=> Succinate + Acetoacetyl-CoA (R00410, EC 2.8.3.5). Catalysed by 3-oxoacid CoA-transferase subunit A: scoA (CRYO30217_02799); 3-oxoacid CoA-transferase subunit B: scoB (CRYO30217_02801).
* Acetoacetyl-CoA <=> (S)-3-Hydroxybutanoyl-CoA. (S)-3-Hydroxybutanoyl-CoA + NADP+ <=> Acetoacetyl-CoA + NADPH + H+ (R01976, EC 1.1.1.157). Catalysed by 3-hydroxybutyryl-CoA dehydrogenase: mmgB, fadJ.
* Propanoyl-CoA <=> 2-Methylacetoacetyl-CoA. Propanoyl-CoA + Acetyl-CoA <=> CoA + 2-Methylacetoacetyl-CoA (R00927, EC 2.3.1.16). Catalysed by acetyl-CoA acyltransferase: fadA.
* L-Glutamate <=> L-Glutamine. L-Glutamine + H2O <=> L-Glutamate + Ammonia (R00256, EC 3.5.1.2, 6.3.5.5). Catalysed by carbamoyl-phosphate synthase large subunit: carB; carbamoyl-phosphate synthase small subunit: carA; phosphoribosylformylglycinamidine synthase subunit PurQ / glutaminase: purQ.
* 2-Oxoglutaramate <=> 2-Oxoglutarate. 2-Oxoglutaramate + H2O <=> 2-Oxoglutarate + Ammonia (R00269, EC 3.5.1.3). Catalysed by omega-amidase: yafV (CRYO30217_00528).
* L-Glutamate <=> D-Glutamate (R00260, EC 5.1.1.3). Catalysed by glutamate racemase: racE (CRYO30217_01527).
* L-Glutamate <=> (S)-1-Pyrroline-5-carboxylate. (S)-1-Pyrroline-5-carboxylate + NAD+ + 2 H2O <=> L-Glutamate + NADH + H+ (R00707, EC 1.2.1.88). Catalysed by 1-pyrroline-5-carboxylate dehydrogenase: putC.
* 2-Oxoglutarate <=> L-Glutamate. L-Glutamate + NAD+ + H2O <=> 2-Oxoglutarate + Ammonia + NADH + H+ (R00243, EC 1.4.1.3). Catalysed by glutamate dehydrogenase (NAD(P)+): gdhA_2.
* (4R)-4-Hydroxy-2-oxoglutarate <=> L-erythro-4-Hydroxyglutamate. L-erythro-4-Hydroxyglutamate + 2-Oxoglutarate <=> (4R)-4-Hydroxy-2-oxoglutarate + L-Glutamate (R05052, EC 2.6.1.1). Catalysed by aspartate aminotransferase: aspC, CRYO30217_02512.
* L-erythro-4-Hydroxyglutamate <=> L-1-Pyrroline-3-hydroxy-5-carboxylate. L-1-Pyrroline-3-hydroxy-5-carboxylate + NAD+ + 2 H2O <=> L-erythro-4-Hydroxyglutamate + NADH + H+ (R04444, EC 1.2.1.88). Catalysed by 1-pyrroline-5-carboxylate dehydrogenase: putC.
* L-erythro-4-Hydroxyglutamate <=> L-1-Pyrroline-3-hydroxy-5-carboxylate. L-1-Pyrroline-3-hydroxy-5-carboxylate + NADP+ + 2 H2O <=> L-erythro-4-Hydroxyglutamate + NADPH + H+ (R04445, EC 1.2.1.88). Catalysed by 1-pyrroline-5-carboxylate dehydrogenase: putC.
* L-erythro-4-Hydroxyglutamate <=> L-4-Hydroxyglutamate semialdehyde. L-erythro-4-Hydroxyglutamate + NADH + H+ <=> L-4-Hydroxyglutamate semialdehyde + NAD+ + H2O (R05051, EC 1.2.1.88). Catalysed by 1-pyrroline-5-carboxylate dehydrogenase: putC.
* Glycine <=> L-2-Amino-3-oxobutanoic acid. Acetyl-CoA + Glycine <=> CoA + L-2-Amino-3-oxobutanoic acid (R00371, EC 2.3.1.29). Catalysed by glycine C-acetyltransferase: CRYO30217_01558, kbl (CRYO30217_03380).
* Glycine <=> L-Threonine. L-Threonine <=> Glycine + Acetaldehyde (R00751, EC 4.1.2.48). Catalysed by threonine aldolase: ltaA (CRYO30217_00055).
* Acetate <=> Acetyl adenylate. ATP + Acetate <=> Diphosphate + Acetyl adenylate (R00316, EC 6.2.1.1). Catalysed by acetyl-CoA synthetase: acsA.
* Acetyl adenylate <=> Acetyl-CoA. Acetyl adenylate + CoA <=> AMP + Acetyl-CoA (R00236, EC 6.2.1.1). Catalysed by acetyl-CoA synthetase: acsA.
* Acetaldehyde <=> Acetate. Acetaldehyde + NAD+ + H2O <=> Acetate + NADH + H+ (R00710, EC 1.2.1.3). Catalysed by aldehyde dehydrogenase (NAD+): aldB, gucD, alkH.
* alpha-D-Ribose 1,2-cyclic phosphate 5-phosphate <=> D-Ribose 1,5-bisphosphate. alpha-D-Ribose 1,2-cyclic phosphate 5-phosphate + H2O <=> D-Ribose 1,5-bisphosphate (R10205, EC 3.1.4.55). Catalysed by phosphoribosyl 1,2-cyclic phosphate phosphodiesterase: phnP (CRYO30217_01064).
* Pyruvate <=> Acetyl-CoA. Pyruvate + CoA + NAD+ <=> Acetyl-CoA + CO2 + NADH + H+ (R00209, EC 1.2.1.104). Catalysed by pyruvate dehydrogenase E1 component subunit alpha: acoA (CRYO30217_01222); pyruvate dehydrogenase E1 component subunit beta: bfmBAB (CRYO30217_00202); dihydrolipoyl dehydrogenase: lpd_1, lpd_2; pyruvate dehydrogenase E2 component (dihydrolipoyllysine-residue acetyltransferase): pdhC (CRYO30217_01223).
* Pyruvate <=> L-Cysteine. L-Cysteine + H2O <=> Hydrogen sulfide + Pyruvate + Ammonia (R00782, EC 4.4.1.13). Catalysed by cysteine-S-conjugate beta-lyase: metC.
* L-Cystine <=> Thiocysteine. L-Cystine + H2O <=> Pyruvate + Ammonia + Thiocysteine (R02408, EC 4.4.1.13). Catalysed by cysteine-S-conjugate beta-lyase: metC.
* L-Cysteate <=> 3-Sulfopyruvate. L-Cysteate + 2-Oxoglutarate <=> 3-Sulfopyruvate + L-Glutamate (R02433, EC 2.6.1.1). Catalysed by aspartate aminotransferase: aspC, CRYO30217_02512.
* D-Alanine <=> D-Alanyl-D-alanine. ATP + 2 D-Alanine <=> ADP + Orthophosphate + D-Alanyl-D-alanine (R01150, EC 6.3.2.4). Catalysed by D-alanine-D-alanine ligase: ddlA (CRYO30217_02437).
* Pyruvate <=> Mercaptopyruvate. Mercaptopyruvate + Thioredoxin <=> Hydrogen sulfide + Pyruvate + Thioredoxin disulfide (R03105, EC 2.8.1.2). Catalysed by thiosulfate/3-mercaptopyruvate sulfurtransferase: sseA (CRYO30217_01501).
* 3-Sulfinylpyruvate <=> 3-Sulfino-L-alanine. 3-Sulfino-L-alanine + 2-Oxoglutarate <=> 3-Sulfinylpyruvate + L-Glutamate (R02619, EC 2.6.1.1). Catalysed by aspartate aminotransferase: aspC, CRYO30217_02512.
* L-Cysteine + [Enzyme]-cysteine <=> [Enzyme]-S-sulfanylcysteine. [Enzyme]-cysteine + L-Cysteine <=> [Enzyme]-S-sulfanylcysteine + L-Alanine (R07460, EC 2.8.1.7). Catalysed by cysteine desulfurase: nifS (CRYO30217_01108).
* Mercaptopyruvate <=> L-Cysteine. L-Cysteine + 2-Oxoglutarate <=> Mercaptopyruvate + Glutamate (R00896, EC 2.6.1.1). Catalysed by aspartate aminotransferase: aspC, CRYO30217_02512.
* Phosphoenolpyruvate <=> Pyruvate. Nucleoside triphosphate + Pyruvate <=> NDP + Phosphoenolpyruvate (R02320, EC 2.7.1.40). Catalysed by pyruvate kinase: pyk.
* 2-Oxoglutarate <=> Succinyl-CoA. 2-Oxoglutarate + CoA + NAD+ <=> Succinyl-CoA + CO2 + NADH + H+ (R08549, EC 1.2.1.105). Catalysed by 2-oxoglutarate dehydrogenase E1 component: sucA; dihydrolipoyl dehydrogenase: lpd_1, lpd_2; 2-oxoglutarate dehydrogenase E2 component (dihydrolipoamide succinyltransferase): aceF, sucB.
* D-Glutamate <=> D-Glutamine. D-Glutamine + H2O <=> D-Glutamate + Ammonia (R01579, EC 3.5.1.2). Catalysed by phosphoribosylformylglycinamidine synthase subunit PurQ / glutaminase: purQ.
* (S)-Methylmalonate semialdehyde <=> Methylmalonate. (S)-Methylmalonate semialdehyde + NAD+ + H2O <=> Methylmalonate + NADH + H+ (R03869, EC 1.2.1.3). Catalysed by aldehyde dehydrogenase (NAD+): aldB, gucD, alkH.
* Phenylpyruvate <=> 2-Hydroxyphenylacetate. Phenylpyruvate + Oxygen <=> 2-Hydroxyphenylacetate + CO2 (R01372, EC 1.13.11.27). Catalysed by 4-hydroxyphenylpyruvate dioxygenase: hpd.
* 2-Phenylacetamide <=> Phenylacetic acid. 2-Phenylacetamide + H2O <=> Phenylacetic acid + Ammonia (R02540, EC 3.5.1.4). Catalysed by amidase: amiC (CRYO30217_00882).
* L-Phenylalanine <=> L-Tyrosine. Tetrahydrobiopterin + L-Phenylalanine + Oxygen <=> Dihydrobiopterin + L-Tyrosine + H2O (R01795, EC 1.14.16.1). Catalysed by phenylalanine-4-hydroxylase: phhA (CRYO30217_01617).
* Itaconate <=> Itaconyl-CoA. ATP + Itaconate + CoA <=> ADP + Orthophosphate + Itaconyl-CoA (R02404, EC 6.2.1.5). Catalysed by succinyl-CoA synthetase alpha subunit: sucD; succinyl-CoA synthetase beta subunit: sucC.
* 2-Aminomuconate <=> gamma-Oxalocrotonate. 2-Aminomuconate + H2O <=> gamma-Oxalocrotonate + Ammonia (R03887, EC 3.5.99.5). Catalysed by 2-aminomuconate deaminase: amnD (CRYO30217_03027).
* GTP <=> Guanosine 3'-diphosphate 5'-triphosphate. ATP + GTP <=> AMP + Guanosine 3'-diphosphate 5'-triphosphate (R00429, EC 2.7.6.5). Catalysed by GTP diphosphokinase / guanosine-3',5'-bis(diphosphate) 3'-diphosphatase: spoT (CRYO30217_01011).
* Guanosine 3'-diphosphate 5'-triphosphate <=> Guanosine 3',5'-bis(diphosphate). Guanosine 3'-diphosphate 5'-triphosphate + H2O <=> Guanosine 3',5'-bis(diphosphate) + Orthophosphate (R03409, EC 3.6.1.11, 3.6.1.40). Catalysed by exopolyphosphatase / guanosine-5'-triphosphate,3'-diphosphate pyrophosphatase: ppx1 (CRYO30217_02562).
* Guanosine 3',5'-bis(diphosphate) <=> GDP. Guanosine 3',5'-bis(diphosphate) + H2O <=> GDP + Diphosphate (R00336, EC 3.1.7.2). Catalysed by GTP diphosphokinase / guanosine-3',5'-bis(diphosphate) 3'-diphosphatase: spoT.
* GDP <=> GTP. GTP + Pyruvate <=> GDP + Phosphoenolpyruvate (R00430, EC 2.7.1.40). Catalysed by pyruvate kinase: pyk.
* GTP <=> 3',5'-Cyclic GMP. GTP <=> 3',5'-Cyclic GMP + Diphosphate (R00434, EC 4.6.1.1). Catalysed by adenylate cyclase: CRYO30217_01887.
* Guanine <=> GMP. GMP + Diphosphate <=> Guanine + 5-Phospho-alpha-D-ribose 1-diphosphate (R01229, EC 2.4.2.8). Catalysed by hypoxanthine phosphoribosyltransferase: hpt (CRYO30217_01681).
* Xanthine <=> Xanthosine 5'-phosphate. Xanthosine 5'-phosphate + Diphosphate <=> Xanthine + 5-Phospho-alpha-D-ribose 1-diphosphate (R02142, EC 2.4.2.8). Catalysed by hypoxanthine phosphoribosyltransferase: hpt.
* Xanthosine 5'-phosphate <=> Xanthosine. Xanthosine 5'-phosphate + H2O <=> Xanthosine + Orthophosphate (R02719, EC 3.1.3.5). Catalysed by 5'-nucleotidase: yfkN; 5'/3'-nucleotidase: surE.
* Xanthosine <=> Xanthine. Xanthosine + Orthophosphate <=> Xanthine + alpha-D-Ribose 1-phosphate (R02297, EC 2.4.2.1). Catalysed by purine-nucleoside phosphorylase: punA.
* dGTP <=> dGMP. dGTP + H2O <=> dGMP + Diphosphate (R01855, EC 3.6.1.-). Catalysed by XTP/dITP diphosphohydrolase: CRYO30217_02436.
* Deoxyguanosine <=> dGMP. dGMP + H2O <=> Deoxyguanosine + Orthophosphate (R01968, EC 3.1.3.5). Catalysed by 5'-nucleotidase: yfkN; 5'/3'-nucleotidase: surE.
* Deoxyguanosine <=> Guanine. Deoxyguanosine + Orthophosphate <=> Guanine + 2-Deoxy-D-ribose 1-phosphate (R01969, EC 2.4.2.1). Catalysed by purine-nucleoside phosphorylase: punA.
* Dihydrofolate <=> Folate. Dihydrofolate + NAD+ <=> Folate + NADH + H+ (R02235, EC 1.5.1.3). Catalysed by dihydrofolate reductase: dfrA.
* Folate <=> Tetrahydrofolate. Tetrahydrofolate + 2 NAD+ <=> Folate + 2 NADH + 2 H+ (R00937, EC 1.5.1.3). Catalysed by dihydrofolate reductase: dfrA.
* Tetrahydrofolate <=> 10-Formyltetrahydrofolate. L-Methionyl-tRNA + 10-Formyltetrahydrofolate <=> Tetrahydrofolate + N-Formylmethionyl-tRNA (R03940, EC 2.1.2.9). Catalysed by methionyl-tRNA formyltransferase: fmt (CRYO30217_02570).
* Tetrahydrofolate <=> 5,10-Methenyltetrahydrofolate. 5'-Phosphoribosylglycinamide + 5,10-Methenyltetrahydrofolate + H2O <=> 5'-Phosphoribosyl-N-formylglycinamide + Tetrahydrofolate (R04326, EC 2.1.2.2). Catalysed by phosphoribosylglycinamide formyltransferase 1: purN.
* Folate <=> Tetrahydrofolate. Tetrahydrofolate + 2 NADP+ <=> Folate + 2 NADPH + 2 H+ (R00940, EC 1.5.1.3). Catalysed by dihydrofolate reductase: dfrA.
* Dihydrofolate <=> Folate. Dihydrofolate + NADP+ <=> Folate + NADPH + H+ (R02236, EC 1.5.1.3). Catalysed by dihydrofolate reductase: dfrA.
* Thiosulfate <=> Sulfite. Thiosulfate + Cyanide ion <=> Sulfite + Thiocyanate (R01931, EC 2.8.1.1). Catalysed by thiosulfate/3-mercaptopyruvate sulfurtransferase: sseA; thiosulfate sulfurtransferase: glpE_1 (CRYO30217_00383).
* AMP <=> Adenine. AMP + H2O <=> Adenine + D-Ribose 5-phosphate (R00182, EC 3.2.2.4). Catalysed by AMP nucleosidase: amn (CRYO30217_01094).
* Adenosine <=> Adenine. Adenosine + Orthophosphate <=> Adenine + alpha-D-Ribose 1-phosphate (R01561, EC 2.4.2.1). Catalysed by purine-nucleoside phosphorylase: punA.
* AMP <=> Adenine. AMP + Diphosphate <=> Adenine + 5-Phospho-alpha-D-ribose 1-diphosphate (R00190, EC 2.4.2.7). Catalysed by adenine phosphoribosyltransferase: apt (CRYO30217_00587).
* ATP <=> 3',5'-Cyclic AMP. ATP <=> 3',5'-Cyclic AMP + Diphosphate (R00089, EC 4.6.1.1). Catalysed by adenylate cyclase: CRYO30217_01887.
* dATP <=> dADP. dATP + Pyruvate <=> dADP + Phosphoenolpyruvate (R01138, EC 2.7.1.40). Catalysed by pyruvate kinase: pyk.
* dADP <=> dAMP. ATP + dAMP <=> ADP + dADP (R01547, EC 2.7.4.3). Catalysed by adenylate kinase: adk.
* dAMP <=> Deoxyadenosine. dAMP + H2O <=> Deoxyadenosine + Orthophosphate (R02088, EC 3.1.3.5). Catalysed by 5'-nucleotidase: yfkN; 5'/3'-nucleotidase: surE.
* Deoxyadenosine <=> Adenine. Deoxyadenosine + Orthophosphate <=> Adenine + 2-Deoxy-D-ribose 1-phosphate (R02557, EC 2.4.2.1). Catalysed by purine-nucleoside phosphorylase: punA.
* dAMP <=> Deoxyadenosine. ATP + Deoxyadenosine <=> ADP + dAMP (R02089, EC 2.7.1.76). Catalysed by deoxyadenosine/deoxycytidine kinase: dck (CRYO30217_03072).
* L-Methionine <=> Methanethiol. L-Methionine + H2O <=> Methanethiol + Ammonia + 2-Oxobutanoate (R00654, EC 4.4.1.11). Catalysed by methionine-gamma-lyase: CRYO30217_00327.
* L-Methionine <=> L-Methionine S-oxide. L-Methionine + Thioredoxin disulfide + H2O <=> L-Methionine S-oxide + Thioredoxin (R02025, EC 1.8.4.14). Catalysed by L-methionine (R)-S-oxide reductase: msrC (CRYO30217_00198).
* Cob(I)yrinate a,c diamide <=> Adenosyl cobyrinate a,c diamide. Cob(I)yrinate a,c diamide + ATP <=> Adenosyl cobyrinate a,c diamide + Triphosphate (R05220, EC 2.5.1.17). Catalysed by cob(I)alamin adenosyltransferase: yvqK.
* 1-(5'-Phosphoribosyl)-5-amino-4-imidazolecarboxamide <=> 5-Amino-4-imidazolecarboxyamide. 1-(5'-Phosphoribosyl)-5-amino-4-imidazolecarboxamide + Diphosphate <=> 5-Amino-4-imidazolecarboxyamide + 5-Phospho-alpha-D-ribose 1-diphosphate (R04378, EC 2.4.2.7). Catalysed by adenine phosphoribosyltransferase: apt.
* Hypoxanthine <=> Adenine. Adenine + H2O <=> Hypoxanthine + Ammonia (R01244, EC 3.5.4.2). Catalysed by adenine deaminase: adeC (CRYO30217_02044).
* Hypoxanthine <=> Deoxyinosine. Deoxyinosine + Orthophosphate <=> Hypoxanthine + 2-Deoxy-D-ribose 1-phosphate (R02748, EC 2.4.2.1). Catalysed by purine-nucleoside phosphorylase: punA.
* IMP <=> Hypoxanthine. IMP + Diphosphate <=> Hypoxanthine + 5-Phospho-alpha-D-ribose 1-diphosphate (R01132, EC 2.4.2.8). Catalysed by hypoxanthine phosphoribosyltransferase: hpt.
* Dimethylallyl diphosphate <=> tRNA containing 6-isopentenyladenosine. Dimethylallyl diphosphate + tRNA adenine <=> Diphosphate + tRNA containing 6-isopentenyladenosine (R01122, EC 2.5.1.75). Catalysed by tRNA dimethylallyltransferase: miaA (CRYO30217_00892).
* 3-Methyl-2-oxobutanoic acid <=> L-Valine. L-Valine + H2O + NAD+ <=> 3-Methyl-2-oxobutanoic acid + Ammonia + NADH + H+ (R01434, EC 1.4.1.9). Catalysed by leucine dehydrogenase: ldh (CRYO30217_01447).
* 3-Methyl-2-oxobutanoic acid <=> [Dihydrolipoyllysine-residue (2-methylpropanoyl)transferase] S-(2-methylpropanoyl)dihydrolipoyllysine. 3-Methyl-2-oxobutanoic acid + Enzyme N6-(lipoyl)lysine <=> [Dihydrolipoyllysine-residue (2-methylpropanoyl)transferase] S-(2-methylpropanoyl)dihydrolipoyllysine + CO2 (R01701, EC 1.2.4.4). Catalysed by 2-oxoisovalerate dehydrogenase E1 component: dxs_2.
* 2-Oxobutanoate <=> 2-(alpha-Hydroxypropyl)thiamine diphosphate. 2-Oxobutanoate + Thiamin diphosphate <=> 2-(alpha-Hydroxypropyl)thiamine diphosphate + CO2 (R10996, EC 1.2.4.4). Catalysed by 2-oxoisovalerate dehydrogenase E1 component: dxs_2.
* 2-(alpha-Hydroxypropyl)thiamine diphosphate <=> Enzyme N6-(S-propyldihydrolipoyl)lysine. 2-(alpha-Hydroxypropyl)thiamine diphosphate + Enzyme N6-(lipoyl)lysine <=> Enzyme N6-(S-propyldihydrolipoyl)lysine + Thiamin diphosphate (R10997, EC 1.2.4.4). Catalysed by 2-oxoisovalerate dehydrogenase E1 component: dxs_2.
* (S)-3-Methyl-2-oxopentanoic acid <=> L-Isoleucine. L-Isoleucine + NAD+ + H2O <=> (S)-3-Methyl-2-oxopentanoic acid + Ammonia + NADH + H+ (R02196, EC 1.4.1.9). Catalysed by leucine dehydrogenase: ldh.
* (S)-3-Methyl-2-oxopentanoic acid <=> [Dihydrolipoyllysine-residue (2-methylpropanoyl)transferase] S-(2-methylbutanoyl)dihydrolipoyllysine. (S)-3-Methyl-2-oxopentanoic acid + Enzyme N6-(lipoyl)lysine <=> [Dihydrolipoyllysine-residue (2-methylpropanoyl)transferase] S-(2-methylbutanoyl)dihydrolipoyllysine + CO2 (R04225, EC 1.2.4.4). Catalysed by 2-oxoisovalerate dehydrogenase E1 component: dxs_2.
* D-Fructose 1-phosphate <=> Glycerone phosphate. D-Fructose 1-phosphate <=> Glycerone phosphate + D-Glyceraldehyde (R02568, EC 4.1.2.13). Catalysed by fructose-bisphosphate aldolase, class I: fbaB.
* CTP <=> CMP. CTP + H2O <=> CMP + Diphosphate (R00515, EC 3.6.1.-). Catalysed by nucleoside triphosphate pyrophosphatase: maf (CRYO30217_01429).
* CMP <=> Cytidine. CMP + H2O <=> Cytidine + Orthophosphate (R00511, EC 3.1.3.5). Catalysed by 5'-nucleotidase: yfkN; 5'/3'-nucleotidase: surE.
* Cytidine <=> Uridine. Cytidine + H2O <=> Uridine + Ammonia (R01878, EC 3.5.4.5). Catalysed by cytidine deaminase: cdd (CRYO30217_01975).
* CDP <=> CMP. ATP + CMP <=> ADP + CDP (R00512, EC 2.7.4.25). Catalysed by CMP/dCMP kinase: cmk (CRYO30217_02349).
* dUMP <=> dCMP. dCMP + H2O <=> dUMP + Ammonia (R01663, EC 3.5.4.12). Catalysed by dCMP deaminase: tadA_1 (CRYO30217_02881).
* L-Serine <=> L-Cysteine. L-Serine + Hydrogen sulfide <=> L-Cysteine + H2O (R00891, EC 4.2.1.22). Catalysed by cystathionine beta-synthase: cbs.
* L-Serine <=> 5,10-Methylenetetrahydromethanopterin. L-Serine + 5,6,7,8-Tetrahydromethanopterin <=> 5,10-Methylenetetrahydromethanopterin + Glycine + H2O (R09099, EC 2.1.2.1). Catalysed by glycine hydroxymethyltransferase: glyA.

This pathway is Metabolic pathways - Parvicella tangerina.
KEGG pathway ptan01100
